Path2Models BMID000000141406: Thiamine metabolism
Organism: Wolbachia pipientis wMel
6 reactions and 3 genes.
The model assigns no subsystems; reactions are grouped by the KEGG pathway of their KEGG reaction, so a group may be only a fragment of its pathway. Arrows are two-way because the pipeline did not curate directions.

1. Thiamin hydrolase, EC 3.5.99.2
   H2O + Thiamine <-> H(+) + 4-amino-5-hydroxymethyl-2-methylpyrimidine + 5-(2-hydroxyethyl)-4-methylthiazole  (intracellular)
   Genes: WD0139

2. ATP:4-amino-5-hydroxymethyl-2-methylpyrimidine 5-phosphotransferase, EC 2.7.1.49
   H(+) + ADP + 4-amino-2-methyl-5-phosphonatomethylpyrimidine(2-) <-> ATP + 4-amino-5-hydroxymethyl-2-methylpyrimidine  (intracellular)

3. L-cysteine:[ThiI] sulfurtransferase, EC 2.8.1.7
   L-cysteine zwitterion + [Enzyme]-cysteine <-> L-alanine zwitterion + [Enzyme]-S-sulfanylcysteine  (intracellular)
   Genes: WD0705 or WD0997

4. ATP:4-amino-2-methyl-5-phosphomethylpyrimidine phosphotransferase, EC 2.7.4.7
   2-Methyl-4-amino-5-hydroxymethylpyrimidine diphosphate + ADP <-> ATP + 4-amino-2-methyl-5-phosphonatomethylpyrimidine(2-)  (intracellular)

5. 2-methyl-4-amino-5-hydroxymethylpyrimidine-diphosphate:4-methyl-5-(2-phosphoethyl)-thiazole 2-methyl-4-aminopyridine-5-methenyltransferase, EC 2.5.1.3
   H(+) + 2-Methyl-4-amino-5-hydroxymethylpyrimidine diphosphate + 4-methyl-5-(2-phosphonatooxyethyl)thiazole(2-) <-> diphosphate(3-) + thiamine(1+) monophosphate(2-)  (intracellular)

6. 1-Deoxy-D-xylulose-5-phosphate pyruvate-lyase (carboxylating), EC 2.2.1.7
   H(+) + pyruvate + D-glyceraldehyde 3-phosphate <-> CO(2) + 1-deoxy-D-xylulose 5-phosphate(2-)  (intracellular)

Genes: WD0139, WD0705, WD0997